Ubiquinone and other terpenoid-quinone biosynthesis in Prevotella brevis ATCC 19188
Subsystem of AGORA 1.03 Prevotella brevis ATCC 19188, a genome-scale metabolic model of Prevotella brevis ATCC 19188. It holds 15 reactions and 7 genes.

1. Hydroxybenzoate octaprenyltransferase (HBZOPT), EC 2.5.1.39
   4-hydroxybenzoate + all-trans-Octaprenyl diphosphate → 3-Octaprenyl-4-hydroxybenzoate + Diphosphate  (cytosol)
   Genes: unknown gene

2. Octaprenyl-hydroxybenzoate decarboxylase (OPHBDC), EC 4.1.1.98
   3-Octaprenyl-4-hydroxybenzoate + proton → 2-Octaprenylphenol + carbon dioxide  (cytosol)
   Genes: unknown gene

3. 2-Octaprenylphenol hydroxylase (anaerobic) (OPHHX3)
   2-Octaprenylphenol + 2 ATP + 3 Water + Nicotinamide adenine dinucleotide → 2-Octaprenyl-6-hydroxyphenol + 2 ADP + 3 proton + Nicotinamide adenine dinucleotide - reduced + 2 hydrogenphosphate  (cytosol)

4. 2-octaprenyl-6-hydroxyphenol methylase (OHPHM), EC 2.1.1.222
   2-Octaprenyl-6-hydroxyphenol + S-Adenosyl-L-methionine → 2-Octaprenyl-6-methoxyphenol + S-Adenosyl-L-homocysteine + proton  (cytosol)
   Genes: unknown gene

5. 2-octaprenyl-6-methoxyphenol hydroxylase (anaerobic) (OMPHHX3)
   2-Octaprenyl-6-methoxyphenol + 2 ATP + 3 Water + Nicotinamide adenine dinucleotide → 2-Octaprenyl-6-methoxy-1,4-benzoquinol + 2 ADP + 3 proton + Nicotinamide adenine dinucleotide - reduced + 2 hydrogenphosphate  (cytosol)

6. 2-Octaprenyl-6-methoxy-benzoquinol methylase (OMBZLM), EC 2.1.1.201
   2-Octaprenyl-6-methoxy-1,4-benzoquinol + S-Adenosyl-L-methionine → 2-Octaprenyl-3-methyl-6-methoxy- 1,4-benzoquinol + S-Adenosyl-L-homocysteine + proton  (cytosol)

7. 2-Octaprenyl-3-methyl-6-methoxy-1,4-benzoquinol hydroxylase (anaerobic) (OMMBLHX3)
   2-Octaprenyl-3-methyl-6-methoxy- 1,4-benzoquinol + 2 ATP + 3 Water + Nicotinamide adenine dinucleotide → 2-Octaprenyl-3-methyl-5-hydroxy-6-methoxy-1,4-benzoquinol + 2 ADP + 3 proton + Nicotinamide adenine dinucleotide - reduced + 2 hydrogenphosphate  (cytosol)

8. 3-Dimethylubiquinonol 3-methyltransferase (DMQMT), EC 2.1.1.64
   2-Octaprenyl-3-methyl-5-hydroxy-6-methoxy-1,4-benzoquinol + S-Adenosyl-L-methionine → S-Adenosyl-L-homocysteine + proton + Ubiquinol-8  (cytosol)

9. isochorismate synthase (ICHORS), EC 5.4.4.2
   chorismate ⇌ Isochorismate  (cytosol)
   Genes: g.242253.CDS.2105 or g.242253.CDS.2105 or g.242253.CDS.2105

10. 2-succinyl-5-enolpyruvyl-6-hydroxy-3-cyclohexene-1-carboxylic-acid synthase (SEPHCHS)
   2-Oxoglutarate + proton + Isochorismate → 2-Succinyl-5-enolpyruvyl-6-hydroxy-3-cyclohexene-1-carboxylate + carbon dioxide  (cytosol)
   Genes: g.242253.CDS.2280 or g.242253.CDS.2139 or g.242253.CDS.2546

11. 2-succinyl-6-hydroxy-2,4-cyclohexadiene-1-carboxylate synthase (SHCHCS3), EC 4.2.99.20
   2-Succinyl-5-enolpyruvyl-6-hydroxy-3-cyclohexene-1-carboxylate → 2-Succinyl-6-hydroxy-2,4-cyclohexadiene-1-carboxylate + pyruvate  (cytosol)
   Genes: unknown gene

12. O-succinylbenzoate-CoA synthase (SUCBZS), EC 4.2.1.113
   2-Succinyl-6-hydroxy-2,4-cyclohexadiene-1-carboxylate → Water + o-Succinylbenzoate  (cytosol)
   Genes: g.242253.CDS.2441

13. o-succinylbenzoate-CoA ligase (SUCBZL), EC 6.2.1.26
   ATP + Coenzyme A + o-Succinylbenzoate → AMP + Diphosphate + O-Succinylbenzoyl-CoA  (cytosol)
   Genes: g.242253.CDS.2130

14. naphthoate synthase (NPHS), EC 4.1.3.36
   O-Succinylbenzoyl-CoA → Coenzyme A + 1,4-Dihydroxy-2-naphthoate  (cytosol)
   Genes: g.242253.CDS.2417

15. 1,4-dihydroxy-2-naphthoate octaprenyltransferase (DHNAOT4), EC 2.5.1.74
   1,4-Dihydroxy-2-naphthoate + proton + all-trans-Octaprenyl diphosphate → 2-Demethylmenaquinol 8 + carbon dioxide + Diphosphate  (cytosol)
   Genes: unknown gene

Genes: g.242253.CDS.2105, g.242253.CDS.2417, g.242253.CDS.2280, g.242253.CDS.2139, g.242253.CDS.2546, g.242253.CDS.2130, g.242253.CDS.2441